Lactobacillus paraplantarum strain CRL 1905 (Tjmoutinho/Lactobacillus), a genome-scale metabolic model of Lactiplantibacillus paraplantarum: subsystems with one or two reactions
The model file names no subsystems; reactions are grouped by the subsystem or pathway that their identifiers have in BiGG, VMH, KEGG or MetaCyc, so a group may be only a fragment of its pathway.

Phenylalanine metabolism
- H2O + H+ + 2-Phenylacetamide ⇌ NH3 + PACT in the cytosol. 2-phenylacetamide amidohydrolase (EC 3.5.1.4), encoded by 60520_._4_._peg_._906.
- NAD + CoA + Acetaldehyde ⇌ NADH + Acetyl-CoA + H+ in the cytosol. acetaldehyde:NAD+ oxidoreductase (CoA-acetylating) (EC 1.2.1.10), encoded by 60520_._4_._peg_._470.

(aminomethyl)phosphonate degradation
- H2O + PPi → 2 Phosphate + H+ in the cytosol. diphosphate phosphohydrolase (EC 3.6.1.1), encoded by 60520_._4_._peg_._223.

beta-Alanine metabolism
- H2O + N-Acetyl-beta-alanine ⇌ Acetate + beta-Alanine in the cytosol. N-Acetyl-beta-alanine amidohydrolase (EC 3.5.1.21), encoded by 60520_._4_._peg_._1512.
- NADH + 2 H+ + beta-Alanine ⇌ H2O + NAD + 3-Aminopropanal in the cytosol. 3-aminopropanal:NAD+ oxidoreductase (EC 1.2.1.-, 1.2.1.19, 1.2.1.3), encoded by 60520_._4_._peg_._409.

Phosphonate and phosphinate metabolism
- CTP + Ciliatine ⇌ PPi + H+ + CMPciliatine in the cytosol. CTP:ethanolamine-phosphate cytidylyltransferase (EC 2.7.7.14), encoded by 60520_._4_._peg_._1389.

Ascorbate and aldarate metabolism
- D-Mucic acid → H2O + 5-Dehydro-4-deoxy-D-glucarate in the cytosol. galactarate hydro-lyase (5-dehydro-4-deoxy-D-glucarate-forming) (EC 4.2.1.42), encoded by 60520_._4_._peg_._785.

Taurine and hypotaurine metabolism
- ATP + Acetate ⇌ ADP + Acetylphosphate in the cytosol. ATP:acetate phosphotransferase (EC 2.7.2.1, 2.7.2.15), encoded by 60520_._4_._peg_._269.
- L-Arginine + Taurine ⇌ Ornithine + Taurocyamine in the cytosol. L-arginine:taurine amidinotransferase (EC 2.1.4.1), encoded by 60520_._4_._peg_._1045.

2-deoxy-D-glucose 6-phosphate degradation
- NAD + 2-Deoxy-D-gluconate ⇌ NADH + H+ + 3-Dehydro-2-deoxy-D-gluconate in the cytosol. 2-deoxy-D-gluconate 3-dehydrogenase (EC 1.1.1.125), encoded by 60520_._4_._peg_._1019.

Inositol phosphate metabolism
- H2O + Inositol 1-phosphate → Phosphate + L-Inositol in the cytosol. 1D-myo-Inositol 1-phosphate phosphohydrolase (EC 3.1.3.25), encoded by 60520_._4_._peg_._128.
- H2O + Inositol 4-phosphate → Phosphate + L-Inositol in the cytosol. 1D-myo-Inositol 4-phosphate phosphohydrolase (EC 3.1.3.25), encoded by 60520_._4_._peg_._128.

Fatty Acid Degradation
- 2 Acetyl-CoA ⇌ CoA + Acetoacetyl-CoA in the cytosol. Acetyl-CoA:acetyl-CoA C-acetyltransferase (EC 2.3.1.9), encoded by 60520_._4_._peg_._1493 or 60520_._4_._peg_._1493.
- NAD + 1-Alcohol ⇌ NADH + H+ + RCHO in the cytosol. primary_alcohol:NAD+ oxidoreductase (EC 1.1.1.1, 1.1.1.71), encoded by 60520_._4_._peg_._1592 or 60520_._4_._peg_._470 or 60520_._4_._peg_._57.

L-proline biosynthesis II (from arginine)
- H2O + 2 H+ + Citrulline ⇌ CO2 + NH3 + Ornithine in the cytosol. L-Citrulline N5-carbamoyldihydrolase (EC 3.5.1.20), encoded by 60520_._4_._peg_._1042 or 60520_._4_._peg_._394.

fructan biosynthesis
- 2 Sucrose ⇌ D-Glucose + 1F-beta-D-Fructosylsucrose in the cytosol. sucrose:sucrose 1'-beta-D-fructosyltransferase (EC 2.4.1.99), encoded by 60520_._4_._peg_._1510.

glycerol degradation I
- Glycerol [cytosol] ⇌ Glycerol [extracellular]. glycerol transport in/out via diffusion reversible, encoded by 60520_._4_._peg_._305 or 60520_._4_._peg_._358 or 60520_._4_._peg_._798 or 60520_._4_._peg_._858.

Sphingolipid metabolism
- Neu5Ac + Cerebroside ⇌ H2O + GM4 in the cytosol. Acylneuraminyl hydrolase (EC 3.2.1.18), encoded by 60520_._4_._peg_._501.
- CDPcholine + Sphingoid ⇌ CMP + H+ + Sphingosyl-phosphocholine in the cytosol. CDPcholine:sphingosine cholinephosphotransferase (EC 2.7.8.10), encoded by 60520_._4_._peg_._210.

Primary bile acid biosynthesis
- Propionyl-CoA + Choloyl-CoA ⇌ CoA + 3alpha,7alpha,12alpha-Trihydroxy-5beta-24-oxocholestanoyl-CoA in the cytosol. 3alpha,7alpha,12alpha-trihydroxy-5beta-cholanoyl-CoA:propanoyl-CoA C-acyltransferase (EC 2.3.1.176), encoded by 60520_._4_._peg_._1582 or 60520_._4_._peg_._872.
- Propionyl-CoA + Chenodeoxycholoyl-CoA ⇌ CoA + 3alpha,7alpha-Dihydroxy-5beta-24-oxocholestanoyl-CoA in the cytosol. Propanoyl-CoA:acetyl-CoA C-acyltransferase (EC 2.3.1.176), encoded by 60520_._4_._peg_._1582 or 60520_._4_._peg_._872.

Clavulanic acid biosynthesis
- L-Arginine + Glyceraldehyde3-phosphate ⇌ Phosphate + H+ + L-N2-(2-Carboxyethyl)arginine in the cytosol. rxn03762 (EC 2.5.1.66), encoded by 60520_._4_._peg_._960.

Riboflavin metabolism
- ATP + Riboflavin ⇌ ADP + FMN + H+ in the cytosol. ATP:riboflavin 5'-phosphotransferase (EC 2.7.1.26), encoded by 60520_._4_._peg_._1268 and 60520_._4_._peg_._1268.
- ATP + FMN → PPi + FAD in the cytosol. ATP:FMN adenylyltransferase (EC 2.7.7.2), encoded by 60520_._4_._peg_._1268 and 60520_._4_._peg_._1268.

Aminobenzoate degradation
- H2O + Benzamide → NH3 + Benzoate in the cytosol. Acylamide aminohydrolase (EC 3.5.1.4), encoded by 60520_._4_._peg_._906.

Synthesis and degradation of ketone bodies
- H2O + Acetyl-CoA + Acetoacetyl-CoA → CoA + H+ + HMG-CoA in the cytosol. acetyl-CoA:acetoacetyl-CoA C-acetyltransferase (thioester-hydrolysing, carboxymethyl-forming) (EC 2.3.3.10, 4.1.3.5), encoded by 60520_._4_._peg_._1491.

Phenylalanine, tyrosine and tryptophan biosynthesis
- NADP + Shikimate ⇌ NADPH + H+ + 3-Dehydroshikimate in the cytosol. Shikimate:NADP+ 3-oxidoreductase (EC 1.1.1.25, 1.1.1.282), encoded by 60520_._4_._peg_._1014 or 60520_._4_._peg_._1017 or 60520_._4_._peg_._1018.
- 5-Dehydroquinate → H2O + 3-Dehydroshikimate in the cytosol. 3-Dehydroquinate hydro-lyase (EC 4.2.1.10), encoded by 60520_._4_._peg_._1013.

Arachidonic acid metabolism
- 2 GSH + 15(S)-HPETE ⇌ H2O + Oxidized glutathione + 15(S)-HETE in the cytosol. Glutathione: 15-HPETE oxidoreductase (EC 1.11.1.9), encoded by 60520_._4_._peg_._261.
- 2 GSH + 5(S)-HPETE ⇌ H2O + Oxidized glutathione + 5-HETE in the cytosol. Glutathione: 5-HPETE oxidoreductase (EC 1.11.1.9), encoded by 60520_._4_._peg_._261.

Ether lipid metabolism
- CMP + 2 H+ + Plasmenylethanolamine ⇌ CDPethanolamine + 1-Alkenyl-2-acylglycerol in the cytosol. rxn07261 (EC 2.7.8.1), encoded by 60520_._4_._peg_._173.
- CDPethanolamine + 1-Alkyl-2-acylglycerol ⇌ CMP + 2 H+ + 1-Alkyl-2-acylglycerophosphoethanolamine in the cytosol. CDPethanolamine:1-alkyl-2-acylglycerol ethanolaminephosphotransferase (EC 2.7.8.1), encoded by 60520_._4_._peg_._173.

succinoglycan biosynthesis
- UDP-galactose + Undecaprenylphosphate ⇌ UMP + alpha-D-Galactosyl-diphosphoundecaprenol in the cytosol. UDP galactose:undecaprenyl-phosphate galactose phosphotransferase (EC 2.7.8.6), encoded by 60520_._4_._peg_._740 or 60520_._4_._peg_._92.

Selenocompound metabolism
- H+ + Selenophosphate + L-Seryl-tRNA(Sec) ⇌ Phosphate + L-Selenocysteinyl-tRNA(Sec) in the cytosol. selenophosphate:L-seryl-tRNASec selenium transferase (EC 2.9.1.1), encoded by 60520_._4_._peg_._1395.

superpathway of chorismate metabolism
- H2O + GTP → Formate + H+ + 7,8-Dihydroneopterin 3'-triphosphate in the cytosol. GTP 7,8-8,9-dihydrolase (EC 3.5.4.16), encoded by 60520_._4_._peg_._685.
- 1-4-Dihydroxy-2-naphthoate + Farnesylfarnesylgeraniol → CO2 + PPi + 2-Demethylmenaquinol 8 in the cytosol. 1,4-dihydroxy-2-naphthoate octaprenyltransferase (EC 2.5.1.74), no gene assigned.

Lysine degradation
- 2-Oxo-6-aminocaproate → H2O + H+ + delta1-Piperideine-2-carboxylate in the cytosol. 6-Amino-2-oxohexanoate cyclation, no gene assigned.
- H2O + NADP + Lysopine ⇌ NADPH + Pyruvate + L-Lysine + H+ in the cytosol. N2-(D-1-carboxylethyl)-L-lysine:NADP+ oxidoreductase (L-lysine-forming) (EC 1.5.1.16), encoded by 60520_._4_._peg_._1513.

Chloroalkane and chloroalkene degradation
- NAD + trans-3-Chloro-2-propene-1-ol ⇌ NADH + H+ + 3-Chloroallyl aldehyde in the cytosol. trans-3-Chloro-2-propene-1-ol:NAD+ oxidoreductase (EC 1.1.1.1), encoded by 60520_._4_._peg_._1592 or 60520_._4_._peg_._470 or 60520_._4_._peg_._57.
- NAD + cis-3-Chloro-2-propene-1-ol ⇌ NADH + H+ + cis-3-Chloroallyl aldehyde in the cytosol. cis-3-Chloro-2-propene-1-ol:NAD+ oxidoreductase (EC 1.1.1.1), encoded by 60520_._4_._peg_._1592 or 60520_._4_._peg_._470 or 60520_._4_._peg_._57.

Flavone and flavonol biosynthesis
- S-Adenosyl-L-methionine + Apigenin ⇌ S-Adenosyl-homocysteine + H+ + Acacetin in the cytosol. S-Adenosyl-L-methionine:5,7,4'-trihydroxyflavone 4'-O-methyltransferase (EC 2.1.1.75), encoded by 60520_._4_._peg_._1201 or 60520_._4_._peg_._575.

Butanoate metabolism
- ACTN ⇌ (S)-Acetoin in the cytosol. (R)-Acetoin racemase (EC 5.1.2.4), encoded by 60520_._4_._peg_._1322.

rubber biosynthesis
- Isopentenyldiphosphate + Farnesyldiphosphate → PPi + H+ + trans,trans,cis-Geranylgeranyl diphosphate in the cytosol. Farnesyl diphosphate:Isopentenyl diphosphate farnesyl cistransferase (EC 2.5.1.-), encoded by 60520_._4_._peg_._1282.

Nitrogen metabolism
- H2O + NADP + Nitrite ⇌ NADPH + H+ + Nitrate in the cytosol. nitrite:NADP+ oxidoreductase (EC 1.7.1.2, 1.7.1.3), encoded by 60520_._4_._peg_._661.

Glyoxylate and dicarboxylate metabolism
- NAD + Glycine + Tetrahydrofolate ⇌ NADH + CO2 + NH3 + 5-10-Methylenetetrahydrofolate in the cytosol. glycine synthase (EC 1.4.4.2, 1.8.1.4, 2.1.2.10), encoded by 60520_._4_._peg_._1460.
- H+ + Hydroxypyruvate ⇌ CO2 + Glycolaldehyde in the cytosol. hydroxypyruvate carboxy-lyase (glycolaldehyde-forming) (EC 4.1.1.40), encoded by 60520_._4_._peg_._1574 or 60520_._4_._peg_._545.

sophoraflavanone G biosynthesis
- DMAPP + Leachianone G ⇌ PPi + H+ + Sophoraflavanone G in the cytosol. dimethylallyl-diphosphate:leachianone-G 2''-dimethylallyltransferase (EC 2.5.1.71), encoded by 60520_._4_._peg_._1358.

Naphthalene degradation
- NAD + (2-Naphthyl)methanol ⇌ NADH + H+ + 2-Naphthaldehyde in the cytosol. (2-naphthyl)methanol:NAD+ oxidoreductase (EC 1.1.1.1), encoded by 60520_._4_._peg_._1592 or 60520_._4_._peg_._470 or 60520_._4_._peg_._57.
- NAD + 1-Naphthalenemethanol ⇌ NADH + H+ + 1-Naphthaldehyde in the cytosol. 1-hydroxymethylnaphthalene:NAD+ oxidoreductase (EC 1.1.1.1), encoded by 60520_._4_._peg_._1592 or 60520_._4_._peg_._470 or 60520_._4_._peg_._57.

galactitol degradation
- NAD + Galactitol 1-phosphate ⇌ NADH + L-Tagatose 6-phosphate in the cytosol. galactitol-1-phosphate:NAD+ oxidoreductase (EC 1.1.1.251), encoded by 60520_._4_._peg_._1051.

glycerol degradation V
- Phosphoenolpyruvate + Glycerone ⇌ Pyruvate + Glycerone-phosphate in the cytosol. Phosphoenolpyruvate:glycerone phosphotransferase (EC 2.7.1.121), encoded by 60520_._4_._peg_._306 or 60520_._4_._peg_._306 or 60520_._4_._peg_._307 or (60520_._4_._peg_._308 or 60520_._4_._peg_._309).

heterolactic fermentation
- NAD + 6-Phospho-D-gluconate ⇌ NADH + CO2 + D-Ribulose5-phosphate in the cytosol. rxn11040 (EC 1.1.1.343, 1.1.1.44), encoded by 60520_._4_._peg_._1383 or 60520_._4_._peg_._722.

Geraniol degradation
- 3-Hydroxy-3-(4-methylpent-3-en-1-yl)glutaryl-CoA ⇌ Acetate + 7-Methyl-3-oxo-6-octenoyl-CoA in the cytosol. 3-hydroxy-3-(4-methylpent-3-en-1-yl)glutaryl-CoA acetate-lyase (7-methyl-3-oxooct-6-enoyl-CoA-forming) (EC 4.1.3.26, 4.1.3.4), encoded by 60520_._4_._peg_._1073.

Carbon fixation in photosynthetic organisms
- Phosphate + D-fructose-6-phosphate → H2O + Acetylphosphate + D-Erythrose4-phosphate in the cytosol. D-fructose-6-phosphate D-erythrose-4-phosphate-lyase (adding phosphate; acetyl-phosphate-forming) (EC 4.1.2.22), encoded by 60520_._4_._peg_._1056.
- D-fructose-6-phosphate + Glyceraldehyde3-phosphate ⇌ D-Xylulose5-phosphate + D-Erythrose4-phosphate in the cytosol. D-Fructose 6-phosphate:D-glyceraldehyde-3-phosphate glycolaldehyde transferase (EC 2.2.1.1), encoded by 60520_._4_._peg_._1044.

D-Alanine metabolism
- L-Alanine ⇌ D-Alanine in the cytosol. alanine racemase (EC 5.1.1.1), encoded by 60520_._4_._peg_._971.
- ATP + 2 D-Alanine → ADP + Phosphate + H+ + Ala-Ala in the cytosol. D-AlanineD-Alanine ligase (ADP-forming) (EC 6.3.2.4), no gene assigned.

Lipopolysaccharide biosynthesis
- CTP + KDO → PPi + H+ + CMP-KDO in the cytosol. CTP:3-deoxy-D-manno-octulosonate cytidylyltransferase (EC 2.7.7.38), encoded by 60520_._4_._peg_._1281.

dibenzothiophene desulfurization
- H2O + 2'-Hydroxybiphenyl-2-sulfinate ⇌ Sulfite + 2-Biphenylol in the cytosol. 2'-hydroxybiphenyl-2-sulfinate sulfohydrolase (EC 3.13.1.3), encoded by 60520_._4_._peg_._285 or 60520_._4_._peg_._288 or 60520_._4_._peg_._302.

Carotenoid biosynthesis
- Violaxanthin ⇌ Neoxanthin in the cytosol. violaxanthin-neoxanthin isomerase (epoxide-opening) (EC 5.3.99.9), encoded by 60520_._4_._peg_._571.
- 9'-cis-Neoxanthin ⇌ 9-cis-Violaxanthin in the cytosol. violaxanthin-neoxanthin isomerase (epoxide-opening) (EC 5.3.99.9), encoded by 60520_._4_._peg_._571.

Cyanoamino acid metabolism
- (Z)-Phenylacetaldehyde oxime ⇌ H2O + Benzyl cyanide in the cytosol. (Z)-phenylacetaldehyde-oxime hydro-lyase (EC 4.99.1.7), encoded by 60520_._4_._peg_._971.

Metabolism of xenobiotics by cytochrome P450
- NADH + H+ + Chloral hydrate ⇌ H2O + NAD + Trichloroethanol in the cytosol. Trichloroethanol:NAD+ oxidoreductase (EC 1.1.1.1), encoded by 60520_._4_._peg_._1592 or 60520_._4_._peg_._470 or 60520_._4_._peg_._57.

Glycosphingolipid biosynthesis - ganglio series
- CMP-N-acetylneuraminate + GM3 ⇌ CMP + H+ + GD3 in the cytosol. CMP-N-acetylneuraminate:alpha-N-acetylneuraminyl-2,3-beta-D-galactoside alpha-2,8-N-acetylneuraminyltransferase (EC 2.4.99.8), encoded by 60520_._4_._peg_._1337.

Benzoate degradation
- H+ + 4-Carboxymuconolactone → CO2 + 3-oxoadipate-enol-lactone in the cytosol. 4-Carboxymuconolactone carboxy-lyase (EC 4.1.1.44), encoded by 60520_._4_._peg_._1574 or 60520_._4_._peg_._545.
- H2O + NAD + CO2 + Quinol → NADH + O2 + 2 H+ + 4-Hydroxybenzoate in the cytosol. 4-hydroxybenzoate,NADH:oxygen oxidoreductase (1-hydroxylating, decarboxylating) (EC 1.14.13.64), no gene assigned.

Retinol metabolism
- NAD + Retinol ⇌ NADH + H+ + Retinal in the cytosol. Retinol:NAD+ oxidoreductase (EC 1.1.1.1, 1.1.1.105), encoded by 60520_._4_._peg_._1592 or 60520_._4_._peg_._470 or 60520_._4_._peg_._57.

Zeatin biosynthesis
- ATP + DMAPP ⇌ PPi + H+ + Isopentenyl-ATP in the cytosol. 2-Isopentenyl-diphosphate:ATP delta2-isopentenyltransferase (EC 2.5.1.-, 2.5.1.112), encoded by 60520_._4_._peg_._682.
- ADP + DMAPP ⇌ PPi + H+ + Isopentenyl-ADP in the cytosol. 2-Isopentenyl-diphosphate:ADP delta2-isopentenyltransferase (EC 2.5.1.-, 2.5.1.112), encoded by 60520_._4_._peg_._682.

Propanoate metabolism
- ATP + Propionate ⇌ ADP + Propionyl phosphate in the cytosol. ATP:propanoate phosphotransferase (EC 2.7.2.1, 2.7.2.15), encoded by 60520_._4_._peg_._269.
- NAD + 2-Hydroxybutyrate ⇌ NADH + H+ + 2-Oxobutyrate in the cytosol. 2-Hydroxybutyrate:NAD+ oxidoreductase (EC 1.1.1.27), encoded by 60520_._4_._peg_._727 or 60520_._4_._peg_._839 or 60520_._4_._peg_._991.

Drug metabolism - other enzymes
- PRPP + 5-FU ⇌ PPi + 5-Fluorouridine monophosphate in the cytosol. 5-fluorouridine monophosphate:diphosphate phospho-alpha-D-ribosyl-transferase (EC 2.4.2.10), encoded by 60520_._4_._peg_._1462.
- H2O + H+ + 5'-Deoxy-5-fluorocytidine ⇌ NH3 + Doxifluridine in the cytosol. 5'-deoxy-5-fluorocytidine aminohydrolase (EC 3.5.4.5), encoded by 60520_._4_._peg_._1340.

Styrene degradation
- H2O + Acrylamide → NH3 + Acrylate in the cytosol. AMID5 (EC 3.5.1.4), encoded by 60520_._4_._peg_._906.

C5-Branched dibasic acid metabolism
- CO2 + 2-Oxobutyrate ⇌ H+ + Methyloxaloacetate in the cytosol. methyloxaloacetate carboxy-lyase (2-oxobutanoate-forming) (EC 4.1.1.3), encoded by 60520_._4_._peg_._1167.

Tyrosine metabolism
- O2 + 2 p-hydroxyphenylpyruvate ⇌ 2 CO2 + 2 4-Hydroxyphenylacetate in the cytosol. 4-Hydroxyphenylpyruvate:oxygen oxidoreductase (decarboxylating) (EC 1.2.3.13), encoded by 60520_._4_._peg_._1089 or 60520_._4_._peg_._1091 or 60520_._4_._peg_._1489.
- NAD + 3,4-Dihydroxyphenylethyleneglycol ⇌ NADH + H+ + 3,4-Dihydroxymandelaldehyde in the cytosol. 3,4-Dihydroxyphenylethyleneglycol:NAD+ oxidoreductase (EC 1.1.1.1), encoded by 60520_._4_._peg_._1592 or 60520_._4_._peg_._470 or 60520_._4_._peg_._57.

Tryptophan metabolism
- H2O + Indole-3-acetamide → NH3 + Indoleacetate in the cytosol. Indole-3-acetamide amidohydrolase (EC 3.5.1.4), encoded by 60520_._4_._peg_._906.

Vitamin B6 metabolism
- 2-Oxoglutarate + 4-(Phosphonooxy)-threonine ⇌ L-Glutamate + 2-Oxo-3-hydroxy-4-phosphobutanoate in the cytosol. O-Phospho-4-hydroxy-L-threonine:2-oxoglutarate aminotransferase (EC 2.6.1.52), encoded by 60520_._4_._peg_._275.
- L-Glutamine + Glyceraldehyde3-phosphate + D-Ribulose5-phosphate → 3 H2O + Phosphate + Pyridoxal phosphate + L-Glutamate + H+ in the cytosol. Pyridoxal 5-phosphate synthase, no gene assigned.

superpathway of pentose and pentitol degradation
- D-Arabinonate ⇌ H2O + 2-Dehydro-3-deoxy-D-xylonate in the cytosol. D-Arabinonate hydro-lyase (EC 4.2.1.5), encoded by 60520_._4_._peg_._330.

L-leucine degradation I
- NAD + CoA + 4MOP → NADH + CO2 + Isovaleryl-CoA in the cytosol. 4-methyl-2-oxopentanoate:NAD+ oxidoreductase (CoA-mehtylpropanoylating) (EC 1.2.1.25), no gene assigned.

trehalose biosynthesis I
- UDP + Trehalose 6-phosphate → UDP-glucose + D-glucose-6-phosphate in the cytosol. UDPglucose:D-glucose-6-phosphate 1-alpha-D-glucosyltransferase (EC 2.4.1.15), no gene assigned.

L-isoleucine degradation I
- NAD + CoA + 3MOP → NADH + CO2 + 2-Methylbutyryl-CoA in the cytosol. (S)-3-methyl-2-oxopentanoate:NAD+ 2-oxidoreductase (CoA-methylbutanoylating) (EC 1.2.1.-, 1.2.1.25), no gene assigned.

glycine betaine biosynthesis IV (from glycine)
- S-Adenosyl-homocysteine + H+ + BET → S-Adenosyl-L-methionine + Dimethylglycine in the cytosol. S-adenosyl-L-methionine:N,N-dimethylglycine N-methyltransferase (EC 2.1.1.-, 2.1.1.157, 2.1.1.161), no gene assigned.
- S-Adenosyl-homocysteine + H+ + Dimethylglycine → S-Adenosyl-L-methionine + Sarcosine in the cytosol. S-adenosyl-L-methionine:sarcosine N-methyltransferase (EC 2.1.1.-, 2.1.1.156, 2.1.1.157), no gene assigned.

Fatty acid biosynthesis
- CoA + CO2 + Acetoacetyl-ACP → Acetyl-CoA + Malonyl-acyl-carrierprotein- in the cytosol. FabH (EC 2.3.1.180), no gene assigned.

enterobacterial common antigen biosynthesis
- UDP-N-acetylglucosamine + Undecaprenylphosphate → UMP + Undecaprenyl diphospho N-acetyl-glucosamine in the cytosol. UDP-N-acetyl-D-glucosamine:undecaprenyl-phosphate N-acetyl-D-glucosamine phosphotransferase (EC 2.7.8.33), no gene assigned.

heptadecane biosynthesis
- ATP + ocdca + ACP → PPi + AMP + 2 H+ + Octadecanoyl-ACP in the cytosol. stearate-[acyl-carrier-protein] ligase (EC 6.2.1.20), no gene assigned.

poly(ribitol phosphate) wall teichoic acid biosynthesis I (B. subtilis)
- UDP-N-acetyl-D-mannosamine + Undecaprenyl diphospho N-acetyl-glucosamine → UDP + N-Acetyl-beta-D-mannosaminyl-1,4-N-acetyl-D- glucosaminyldiphosphoundecaprenol in the cytosol. UDP-N-acetyl-D-mannosamine:N-acetyl-beta-D-glucosaminyldiphosphoundecaprenol beta-1,4-N-acetylmannosaminyltransferase (EC 2.4.1.187), no gene assigned.